One subsystem of Path2Models BMID000000141622, a genome-scale metabolic model of Micromonospora aurantiaca (strain ATCC 27029 / DSM 43813 / JCM 10878 / NBRC 16125 / INA 9442): 1 reaction and 1 gene.
The model assigns no subsystems; reactions are grouped by the KEGG pathway of their KEGG reaction, so a group may be only a fragment of its pathway. Arrows are two-way because the pipeline did not curate directions.

1. delta2-isopentenyl-diphosphate:tRNA isopentenyltransferase, EC 2.5.1.75, 2.5.1.8
   Dimethylallyl diphosphate + polynucleotide ⇌ diphosphate(3-) + tRNA containing 6-isopentenyladenosine  (intracellular)
   Genes: Micau_1549

Subsystem: Zeatin biosynthesis